EMBL GEMs Wolbachia endosymbiont of Dactylopius coccus wDacA: Folate Metabolism
Organism: Wolbachia endosymbiont of Dactylopius coccus wDacA
6 reactions and 2 genes.
The model file names no subsystems; reactions are grouped by the subsystem or pathway that their identifiers have in BiGG, VMH, KEGG or MetaCyc, so a group may be only a fragment of its pathway.

1. Dihydrofolate reductase (DHFOR2)
   7,8-Dihydrofolate + Nicotinamide adenine dinucleotide phosphate <-> Nicotinamide adenine dinucleotide phosphate - reduced + Folate  (cytosol)
   Genes: WP_064125108.1

2. Formate-tetrahydrofolate ligase (FTHFLi), EC 6.3.4.3
   ATP + Formate + 5,6,7,8-Tetrahydrofolate -> 10-Formyltetrahydrofolate + ADP + Phosphate  (cytosol)
   Genes: WP_064125344.1

3. Methenyltetrahydrofolate cyclohydrolase (MTHFC), EC 3.5.4.9
   H2O + 5,10-Methenyltetrahydrofolate <-> 10-Formyltetrahydrofolate + H+  (cytosol)
   Genes: WP_064125344.1

4. Glycolaldehyde dehydrogenase (GCALDD), EC 1.2.1.21
   Glycolaldehyde + H2O + Nicotinamide adenine dinucleotide -> Glycolate + 2 H+ + Nicotinamide adenine dinucleotide - reduced  (cytosol)

5. Methylenetetrahydrofolate dehydrogenase (NADP) (MTHFD), EC 1.5.1.5
   5,10-Methylenetetrahydrofolate + Nicotinamide adenine dinucleotide phosphate <-> 5,10-Methenyltetrahydrofolate + Nicotinamide adenine dinucleotide phosphate - reduced  (cytosol)
   Genes: WP_064125344.1

6. Methylenetetrahydrofolate dehydrogenase  NAD (MTHFD2i), EC 1.5.1.15
   5,10-Methylenetetrahydrofolate + Nicotinamide adenine dinucleotide -> 5,10-Methenyltetrahydrofolate + Nicotinamide adenine dinucleotide - reduced  (cytosol)

Genes: WP_064125108.1, WP_064125344.1